Model Exported from COBRA Toolbox (VorholtLab/PhyllosphereDynamics): Sulfur metabolism
Organism: an organism or community that the file does not name
4 reactions and 9 genes.

- 3'-Phosphoadenylyl sulfate + Reduced thioredoxin → 2 H+ + Adenosine 3',5'-bisphosphate + Sulfite + Oxidized thioredoxin in the cytosol. Phosphoadenylyl-sulfate reductase (thioredoxin) (EC 1.8.4.8), encoded by WP_007404159.1 or WP_018251199.1 or WP_056430326.1 or WP_056432324.1 or WP_056438947.1.
- Glutaredoxin (reduced) + 3'-Phosphoadenylyl sulfate → Glutaredoxin (oxidized) + 2 H+ + Adenosine 3',5'-bisphosphate + Sulfite in the cytosol. Phosphoadenylyl-sulfate reductase (glutaredoxin) (EC 1.8.4.8), encoded by WP_042486177.1 or WP_056439494.1.
- ATP + GTP + H_2O + Sulfate → Adenosine 5'-phosphosulfate + GDP + Phosphate + Diphosphate in the cytosol. Sulfate adenyltransferase (EC 2.7.7.4), encoded by WP_056437359.1 or (WP_056435539.1 and WP_056437359.1).
- Adenosine 5'-phosphosulfate + Reduced thioredoxin → AMP + 2 H+ + Sulfite + Oxidized thioredoxin in the cytosol. Adenosine 5'-phosphosulfate reductase; (EC 1.8.4.10), encoded by WP_007404159.1 or WP_056430326.1 or WP_056438947.1.